Nucleotide salvage pathway in Enterococcus faecalis ATCC 19433
Subsystem of AGORA2 Enterococcus faecalis ATCC 19433, a genome-scale metabolic model of Enterococcus faecalis ATCC 19433, version 2.01. It holds 4 reactions and 8 genes.

1. Adenine Phosphoribosyltransferase, EC 2.4.2.7, 2.4.2.8
   Adenine + 5-Phospho-alpha-D-ribose 1-diphosphate → AMP + Diphosphate  (cytosol)
   Genes: WMC_RS10960 or WP_002357441.1

2. Guanine Phosphoribosyltransferase, EC 2.4.2.22, 2.4.2.7, 2.4.2.8
   Guanine + 5-Phospho-alpha-D-ribose 1-diphosphate → GMP + Diphosphate  (cytosol)
   Genes: WMC_RS04620 or WP_002356260.1

3. Hypoxanthine Phosphoribosyltransferase (Hypoxanthine), EC 2.4.2.8
   Hypoxanthine + 5-Phospho-alpha-D-ribose 1-diphosphate → IMP + Diphosphate  (cytosol)
   Genes: WMC_RS04620 or WP_002356260.1

4. uracil phosphoribosyltransferase, EC 2.4.2.9
   5-Phospho-alpha-D-ribose 1-diphosphate + uracil → Diphosphate + UMP  (cytosol)
   Genes: WMC_RS11120 and (WP_002355212.1 or WP_002356624.1 or WMC_RS14295 or WMC_RS11120)